Glyoxylate Metabolism in Escherichia coli str. K-12 substr. MG1655
Subsystem of OGalacModel (HelgeMonsson/MasterThesis), a genome-scale metabolic model of Escherichia coli str. K-12 substr. MG1655. It holds 5 reactions and 4 genes.
The model file names no subsystems; reactions are grouped by the subsystem or pathway that their identifiers have in BiGG, VMH, KEGG or MetaCyc, so a group may be only a fragment of its pathway.

1. Dehydroglycine Hydratase (DHGLYH)
   Dehydroglycine + H2O + H+ => Glyoxylate + Ammonium  (cytosol)
   Genes: none (spontaneous)

2. Glyoxalate carboligase (GLXCL), EC 4.1.1.47
   2 Glyoxylate + H+ => 2-Hydroxy-3-oxopropanoate + CO2  (cytosol)
   Genes: gcl [b0507]

3. Glycolate dehydrogenase (NAD) (GLYCLTDx), EC 1.1.1.26, 1.1.1.29, 1.1.1.79
   Glyoxylate + H+ + NADH => Glycolate + NAD+  (cytosol)
   Genes: ghrB [b3553] or ghrA [b1033]

4. Glycolate dehydrogenase (NADP) (GLYCLTDy), EC 1.1.1.79
   Glyoxylate + H+ + NADPH => Glycolate + NADP+  (cytosol)
   Genes: ghrA [b1033] or ghrB [b3553]

5. Glycerate kinase (GLYCK), EC 2.7.1.31
   ATP + (R)-Glycerate => 3-Phospho-D-glycerate + ADP + H+  (cytosol)
   Genes: glxK [b0514]